iMM1415 (opencobra/m_model_collection): D-Alanine metabolism
Organism: Mus musculus
3 reactions and 3 genes.
The model file names no subsystems; reactions are grouped by the subsystem or pathway that their identifiers have in BiGG, VMH, KEGG or MetaCyc, so a group may be only a fragment of its pathway.

- D-Alanine [cytosol] => D-Alanine [glyoxysome]. D-Alanine transport to perixosome, no gene assigned.
- O2 + H2O + D-Alanine => Ammonium + Pyruvate + Hydrogen peroxide in the glyoxysome. D-Alanine Oxidase (x) (EC 1.4.3.19, 1.4.3.3), encoded by Dao.
- Pyruvate [cytosol] + H+ [cytosol] <=> H+ [glyoxysome] + Pyruvate [glyoxysome]. Pyruvate peroxisomal transport via proton symport, encoded by Slc16a1 or Slc16a7.